Neisseria bacilliformis 914 NLAC 0 29744 674333 (ModelSEED/AGORA2_models): Butanoate metabolism
Organism: Neisseria bacilliformis
4 reactions and 2 genes.
The model file names no subsystems; reactions are grouped by the subsystem or pathway that their identifiers have in BiGG, VMH, KEGG or MetaCyc, so a group may be only a fragment of its pathway.

1. R R butanediol dehydrogenase, EC 1.1.1.4
   R R 2 3 Butanediol + NAD+ ⇌ (R)-Acetoin + H+ + NADH  (cytoplasm)
   Genes: ADE87_RS04515
   MetaNetX MNXR79587

2. (S,S)-Butane-2,3-diol:NAD+ oxidoreductase, EC 1.1.1.76
   (S,S)-2,3-Butanediol + NAD+ ⇌ (S)-Acetoin + H+ + NADH  (cytoplasm)
   Genes: ADE87_RS04515
   MetaNetX MNXR7182

3. succinate-semialdehyde dehydrogenase (NAD), reversible, EC 1.2.1.16, 1.2.1.24
   H2O + NAD+ + Succinic semialdehyde ⇌ 2 H+ + NADH + Succinate  (cytoplasm)
   Genes: ADE87_RS09860
   MetaNetX MNXR4909

4. succinate-semialdehyde dehydrogenase (NADP), reversible, EC 1.2.1.16
   H2O + NADP+ + Succinic semialdehyde ⇌ 2 H+ + NADPH + Succinate  (cytoplasm)
   Genes: ADE87_RS09860
   MetaNetX MNXR4910